A KEGG organism pathway
Organism: Shewanella sp. H8 (Prokaryotes > Bacteria > other Gammaproteobacteria > Shewanella)
Derived from the reference map by orthology, which does not show that the pathway is active here.

Reactions
  Cyclohexane-1-carboxylate => trans-4-Hydroxycyclohexanecarboxylate. Cyclohexane-1-carboxylate + 2 Reduced ferredoxin + Oxygen + 2 H+ <=> trans-4-Hydroxycyclohexanecarboxylate + 2 Oxidized ferredoxin + H2O (R13327, EC 1.14.15.40). Catalysed by ferredoxin, 2Fe-2S: fdx (ABIS04_07370).
  3-Oxoadipyl-CoA => Succinyl-CoA + Acetyl-CoA. Succinyl-CoA + Acetyl-CoA <=> CoA + 3-Oxoadipyl-CoA (R00829, EC 2.3.1.16). Catalysed by acetyl-CoA acyltransferase: fadA (ABIS04_00060), fadI (ABIS04_06140), ABIS04_09275.
  2-Carboxy-2,5-dihydro-5-oxofuran-2-acetate <=> 2-Oxo-2,3-dihydrofuran-5-acetate. 2-Carboxy-2,5-dihydro-5-oxofuran-2-acetate <=> 2-Oxo-2,3-dihydrofuran-5-acetate + CO2 (R03470, EC 4.1.1.44). Catalysed by 4-carboxymuconolactone decarboxylase: ABIS04_19405.
  3-Hydroxypimeloyl-CoA => 3-Oxopimeloyl-CoA. 3-Hydroxypimeloyl-CoA + NAD+ <=> 3-Oxopimeloyl-CoA + NADH + H+ (R05305, EC 1.1.1.35). Catalysed by 3-hydroxyacyl-CoA dehydrogenase / enoyl-CoA hydratase / 3-hydroxybutyryl-CoA epimerase: fadJ (ABIS04_06145); 3-hydroxyacyl-CoA dehydrogenase / enoyl-CoA hydratase / 3-hydroxybutyryl-CoA epimerase / enoyl-CoA isomerase: fadB (ABIS04_00065).
  3-Oxopimeloyl-CoA => Glutaryl-CoA. 3-Oxopimeloyl-CoA + CoA <=> Glutaryl-CoA + Acetyl-CoA (R05586, EC 2.3.1.16). Catalysed by acetyl-CoA acyltransferase: fadA, fadI, ABIS04_09275.
  Crotonoyl-CoA => (S)-3-Hydroxybutanoyl-CoA. (S)-3-Hydroxybutanoyl-CoA <=> Crotonoyl-CoA + H2O (R03026, EC 4.2.1.17). Catalysed by 3-hydroxyacyl-CoA dehydrogenase / enoyl-CoA hydratase / 3-hydroxybutyryl-CoA epimerase: fadJ; 3-hydroxyacyl-CoA dehydrogenase / enoyl-CoA hydratase / 3-hydroxybutyryl-CoA epimerase / enoyl-CoA isomerase: fadB.
  Acetoacetyl-CoA => Acetyl-CoA. 2 Acetyl-CoA <=> CoA + Acetoacetyl-CoA (R00238, EC 2.3.1.16, 2.3.1.9). Catalysed by acetyl-CoA C-acetyltransferase: ABIS04_12400; acetyl-CoA acyltransferase: fadA, fadI, ABIS04_09275.
  Glutaconyl-1-CoA => Crotonoyl-CoA. Glutaconyl-1-CoA <=> Crotonoyl-CoA + CO2 (R03028, EC 1.3.8.6, 7.2.4.5). Catalysed by carboxybiotin decarboxylase: ABIS04_13850.

The pathway described above: Benzoate degradation - Shewanella sp. H8
KEGG pathway sheh00362
Class: Metabolism > Xenobiotics biodegradation and metabolism
